One subsystem of . (ModelSEED/MicrobiomeNotebooks), a genome-scale metabolic model of Alistipes ihumii AP11: 15 reactions and 11 genes.
The model file names no subsystems; reactions are grouped by the subsystem or pathway that their identifiers have in BiGG, VMH, KEGG or MetaCyc, so a group may be only a fragment of its pathway.

- H2O + GTP -> Formamidopyrimidine nucleoside triphosphate in the cytosol. GTP 8,9-hydrolase (EC 3.5.4.16), encoded by BCGFLB_08210.
- H2O + Formamidopyrimidine nucleoside triphosphate <-> Formate + H+ + 2,5-Diaminopyrimidine nucleoside triphosphate in the cytosol. formamidopyrimidine nucleoside triphosphate amidohydrolase (EC 3.5.4.16), encoded by BCGFLB_08210.
- 2,5-Diaminopyrimidine nucleoside triphosphate <-> 2,5-Diamino-6-(5'-triphosphoryl-3',4'-trihydroxy-2'-oxopentyl)- amino-4-oxopyrimidine in the cytosol. 2,5-Diaminopyrimidine nucleoside triphosphate mutase (EC 3.5.4.16), encoded by BCGFLB_08210.
- 2,5-Diamino-6-(5'-triphosphoryl-3',4'-trihydroxy-2'-oxopentyl)- amino-4-oxopyrimidine -> H2O + 7,8-Dihydroneopterin 3'-triphosphate in the cytosol. 2-Amino-4-hydroxy-6-(erythro-1,2,3-trihydroxypropyl) dihydropteridine triphosphate hydrolase (EC 3.5.4.16), encoded by BCGFLB_08210 or BCGFLB_05815.
- 3 H2O + 7,8-Dihydroneopterin 3'-triphosphate -> 3 Phosphate + 3 H+ + Dihydroneopterin in the cytosol. 2-Amino-4-hydroxy-6-(erythro-1,2,3-trihydroxypropyl) dihydropteridine triphosphate phosphohydrolase (alkaline optimum) (EC 3.1.3.1), encoded by BCGFLB_00830 or BCGFLB_11150.
- Dihydroneopterin <-> Glycolaldehyde + 6-hydroxymethyl dihydropterin in the cytosol. 2-amino-4-hydroxy-6-(D-erythro-1,2,3-trihydroxypropyl)-7,8-dihydropteridine glycolaldehyde-lyase (EC 4.1.2.25), encoded by BCGFLB_07135.
- ATP + 6-hydroxymethyl dihydropterin -> AMP + H+ + 2-Amino-4-hydroxy-6-hydroxymethyl-7-8-dihydropteridinediphosphate in the cytosol. ATP:2-amino-4-hydroxy-6-hydroxymethyl-7,8-dihydropteridine 6'-pyrophosphotransferase (EC 2.7.6.3), encoded by BCGFLB_08155.
- ABEE + 2-Amino-4-hydroxy-6-hydroxymethyl-7-8-dihydropteridinediphosphate -> PPi + H+ + Dihydropteroate in the cytosol. 2-amino-4-hydroxy-6-hydroxymethyl-7,8-dihydropteridine-diphosphate:4-aminobenzoate 2-amino-4-hydroxydihydropteridine-6-methenyltransferase (EC 2.5.1.15), encoded by BCGFLB_10015 or BCGFLB_08155.
- ABEE + 6-hydroxymethyl dihydropterin <-> H2O + Dihydropteroate in the cytosol. 2-amino-4-hydroxy-6-hydroxymethyl-7,8-dihydropteridine:4-aminobenzoate 2-amino-4-hydroxydihydropteridine-6-methenyltransferase (EC 2.5.1.15), encoded by BCGFLB_10015 or BCGFLB_08155.
- ATP + L-Glutamate + Dihydropteroate -> ADP + Phosphate + H+ + Dihydrofolate in the cytosol. 7,8-dihydropteroate:L-glutamate ligase (ADP-forming) (EC 6.3.2.12, 6.3.2.17), encoded by BCGFLB_08430 and BCGFLB_08430.
- H2O + 7,8-Dihydroneopterin 3'-triphosphate <-> H+ + Acetaldehyde + Triphosphate + 2-amino-4-oxo-3,4,5,6,7,8-hexahydropteridine-6-carboxylate in the cytosol. 7,8-dihydroneopterin 3'-triphosphate acetaldehyde-lyase (6-carboxy-5,6,7,8-tetrahydropterin and triphosphate-forming) (EC 4.1.2.50), encoded by BCGFLB_08990.
- H+ + 2-amino-4-oxo-3,4,5,6,7,8-hexahydropteridine-6-carboxylate -> NH3 + 2-amino-4-oxo-4,7-dihydro-3H-pyrrolo[2,3-d]pyrimidine-5-carboxylate in the cytosol. 6-carboxy-5,6,7,8-tetrahydropterin ammonia-lyase (EC 4.3.99.3), encoded by BCGFLB_01525.
- L-Glutamine + Chorismate -> L-Glutamate + ADC in the cytosol. chorismate:L-glutamine aminotransferase (EC 2.6.1.85), no gene assigned.
- ATP + L-Glutamate + Tetrahydrofolate -> ADP + Phosphate + H+ + THF-L-glutamate in the cytosol. Tetrahydrofolate:L-glutamate gamma-ligase (ADP-forming) (EC 6.3.2.17), encoded by BCGFLB_08430.
- ADC -> Pyruvate + H+ + ABEE in the cytosol. 4-amino-4-deoxychorismate pyruvate-lyase (EC 4.1.3.38), encoded by BCGFLB_08565.

Genes: BCGFLB_10015, BCGFLB_08155, BCGFLB_07135, BCGFLB_08210, BCGFLB_05815, BCGFLB_00830, BCGFLB_11150, BCGFLB_08565, BCGFLB_08430, BCGFLB_01525, BCGFLB_08990

Subsystem: Folate biosynthesis